# De Novo Triacylglycerol Biosynthesis TG(20:2(11Z,14Z)/22:6(4Z,7Z,10Z,13Z,16Z,19Z)/20:4(8Z,11Z,14Z,17Z)) (SMP0034825, PW035727)

Organism: Homo sapiens
Category: Metabolite Pathway / Metabolic

## Description
A triglyceride (TG, triacylglycerol, TAG, or triacylglyceride) is an ester derived from glycerol and three fatty acids. Triglycerides are the main constituents of body fat in humans and other animals, as well as vegetable fat. They are also present in the blood to enable the bidirectional transference of adipose fat and blood glucose from the liver, and are a major component of human skin oils. (Wikipedia) De novo biosynthesis of triglycerides is also known as the phosphatidic acid pathway, and it is mainly associated with the liver and adipose tissue. All membrane-localized enzymes are coloured dark green in the image. First, dihydroxyacetone phosphate (or glycerone phosphate) from glycolysis is used by the cytosolic enzyme glycerol-3-phosphate dehydrogenase [NAD(+)] to synthesize sn-glycerol 3-phosphate. Second, the mitochondrial outer membrane enzyme glycerol-3-phosphate acyltransferase esterifies an acyl-group to the sn-1 position of sn-glycerol 3-phosphate to form 1-acyl-sn-glycerol 3-phosphate (lysophosphatidic acid or LPA). The next three steps are localized to the endoplasmic reticulum membrane. The enzyme 1-acyl-sn-glycerol-3-phosphate acyltransferase converts LPA into phosphatidic acid (1,2-diacyl-sn-glycerol 3-phosphate) by esterifying an acyl-group to the sn-2 position of the glycerol backbone. Next, magnesium-dependent phosphatidate phosphatase catalyzes the conversion of phosphatidic acid into diacylglycerol. Last, the enzyme diacylglycerol O-acyltransferase synthesizes triacylglycerol from diacylglycerol and a fatty acyl-CoA.

## Proteins
Glycerol-3-phosphate acyltransferase 1, mitochondrial (GPAM, Q9HCL2); Glycerol-3-phosphate dehydrogenase [NAD(+)], cytoplasmic (GPD1, P21695); 1-acyl-sn-glycerol-3-phosphate acyltransferase alpha (AGPAT1, Q99943); Diacylglycerol O-acyltransferase 1 (DGAT1, O75907); Phosphatidate phosphatase LPIN1 (LPIN1, Q14693)

## Metabolites
Coenzyme A; DG(20:2(11Z,14Z)/22:6(4Z,7Z,10Z,13Z,16Z,19Z)/0:0); Dihydroxyacetone phosphate; Docosahexaenoyl-CoA; Eicosadienoyl-CoA; Eicosatetraenoyl-CoA; Glycerol 3-phosphate; Hydrogen Ion; LPA(20:2(11Z,14Z)/0:0); NAD; NADH; PA(20:2(11Z,14Z)/22:6(4Z,7Z,10Z,13Z,16Z,19Z)); Phosphate; TG(20:2(11Z,14Z)/22:6(4Z,7Z,10Z,13Z,16Z,19Z)/20:4(8Z,11Z,14Z,17Z)); Water

## Reactions
1. NADH + Dihydroxyacetone phosphate + Hydrogen Ion => NAD + Glycerol 3-phosphate; enzyme: Glycerol-3-phosphate dehydrogenase [NAD(+)], cytoplasmic (GPD1)
2. Eicosadienoyl-CoA + Glycerol 3-phosphate => Coenzyme A + LPA(20:2(11Z,14Z)/0:0); enzyme: Glycerol-3-phosphate acyltransferase 1, mitochondrial (GPAM)
3. Docosahexaenoyl-CoA + LPA(20:2(11Z,14Z)/0:0) => Coenzyme A + PA(20:2(11Z,14Z)/22:6(4Z,7Z,10Z,13Z,16Z,19Z)); enzyme: 1-acyl-sn-glycerol-3-phosphate acyltransferase alpha (AGPAT1)
4. Water + PA(20:2(11Z,14Z)/22:6(4Z,7Z,10Z,13Z,16Z,19Z)) => DG(20:2(11Z,14Z)/22:6(4Z,7Z,10Z,13Z,16Z,19Z)/0:0) + Phosphate; enzyme: Phosphatidate phosphatase LPIN1 (LPIN1)
5. DG(20:2(11Z,14Z)/22:6(4Z,7Z,10Z,13Z,16Z,19Z)/0:0) + Eicosatetraenoyl-CoA => Coenzyme A + TG(20:2(11Z,14Z)/22:6(4Z,7Z,10Z,13Z,16Z,19Z)/20:4(8Z,11Z,14Z,17Z)); enzyme: Diacylglycerol O-acyltransferase 1 (DGAT1)

## Linked pathways
Glycolysis via Dihydroxyacetone phosphate

## References
PMID 18238778, PMID 21873652, PMID 16214399, PMID 8944226, PMID 24549054, PMID 7772607, PMID 14702039, PMID 17974005